Glyoxylate and dicarboxylate metabolism in Brevibacillus agri 5 2
Subsystem of EMBL GEMs Brevibacillus agri 5 2, a genome-scale metabolic model of Brevibacillus agri 5 2. It holds 3 reactions and 4 genes.
The model file names no subsystems; reactions are grouped by the subsystem or pathway that their identifiers have in BiGG, VMH, KEGG or MetaCyc, so a group may be only a fragment of its pathway.

reaction | equation | compartment | EC | gene rule | PMID
Glyoxylate oxidase | Glyoxylate + H2O + Nicotinamide adenine dinucleotide → 2 H+ + Nicotinamide adenine dinucleotide - reduced + Oxalate | cytosol | - | BA6348_RS15455 or WP_025848040.1 | -
Glycine oxidase | Glycine + H2O + O2 → Glyoxylate + Hydrogen peroxide + Ammonium | cytosol | 1.4.3.19, 1.4.3.3 | WP_007787517.1 | -
Serine-glyoxilate aminotransferase | Glyoxylate + L-Serine ⇌ Glycine + Hydroxypyruvate | cytosol | 2.6.1.45 | BA6348_RS16995 | -